Cardiolipin Biosynthesis CL(20:5(5Z,8Z,11Z,14Z,17Z)/18:0/16:0/22:5(4Z,7Z,10Z,13Z,16Z)) (SMP0694975)

Organism: Rattus norvegicus
Category: Metabolite Pathway / Metabolic
Propagated by homology from S

Summary
Cardiolipin (CL) is an important component of the inner mitochondrial membrane where it constitutes about 20% of the total lipid composition. It is essential for the optimal function of numerous enzymes that are involved in mitochondrial energy metabolism (Wikipedia). Cardiolipin biosynthesis occurs mainly in the mitochondria, but there also exists an alternative synthesis route for CDP-diacylglycerol that takes place in the endoplasmic reticulum. This second route may supplement this pathway. All membrane-localized enzymes are coloured dark green in the image. First, dihydroxyacetone phosphate (or glycerone phosphate) from glycolysis is used by the cytosolic enzyme glycerol-3-phosphate dehydrogenase [NAD(+)] to synthesize sn-glycerol 3-phosphate. Second, the mitochondrial outer membrane enzyme glycerol-3-phosphate acyltransferase esterifies an acyl-group to the sn-1 position of sn-glycerol 3-phosphate to form 1-acyl-sn-glycerol 3-phosphate (lysophosphatidic acid or LPA). Third, the enzyme 1-acyl-sn-glycerol-3-phosphate acyltransferase converts LPA into phosphatidic acid (PA or 1,2-diacyl-sn-glycerol 3-phosphate) by esterifying an acyl-group to the sn-2 position of the glycerol backbone. PA is then transferred to the inner mitochondrial membrane to continue cardiolipin synthesis. Fourth, magnesium-dependent phosphatidate cytidylyltransferase catalyzes the conversion of PA into CDP-diacylglycerol. Fifth, CDP-diacylglycerol--glycerol-3-phosphate 3-phosphatidyltransferase synthesizes phosphatidylglycerophosphate (PGP). Sixth, phosphatidylglycerophosphatase and protein-tyrosine phosphatase dephosphorylates PGP to form phosphatidylglycerol (PG). Last, cardiolipin synthase catalyzes the synthesis of cardiolipin by transferring a phosphatidyl group from a second CDP-diacylglycerol to PG. It requires a divalent metal cation cofactor.

References
PMID 15057822, PMID 22673903, PMID 15489334, PMID 15632090